Phenylalanine metabolism in Atopostipes suicloacalis
Subsystem of 180295.0 (lanl/friendlyNets), a genome-scale metabolic model of Atopostipes suicloacalis. It holds 3 reactions and 6 genes.
The model file names no subsystems; reactions are grouped by the subsystem or pathway that their identifiers have in BiGG, VMH, KEGG or MetaCyc, so a group may be only a fragment of its pathway.

1. acetaldehyde:NAD+ oxidoreductase (CoA-acetylating), EC 1.2.1.10
   Acetaldehyde + NAD + CoA ⇌ NADH + Acetyl-CoA + H+  (cytosol)
   Genes: SHE98644.1 or SHE67256.1 or SHE98644.1 or SHE34329.1

2. L-Phenylalanine:2-oxoglutarate aminotransferase, EC 2.6.1.1, 2.6.1.5, 2.6.1.57
   2-Oxoglutarate + L-Phenylalanine ⇌ Phenylpyruvate + L-Glutamate  (cytosol)
   Genes: SHE65926.1 or SHE32306.1 or SHE82045.1

3. rxn00970
   2 H2O + NAD + 4-Coumarate → 4-Hydroxybenzoate + NADH + Acetate + 2 H+  (cytosol)

Genes: SHE98644.1, SHE67256.1, SHE34329.1, SHE65926.1, SHE32306.1, SHE82045.1